A KEGG organism pathway
Organism: Acinetobacter thermotolerans (Prokaryotes > Bacteria > other Gammaproteobacteria > Acinetobacter)
Projected from a reference pathway through KEGG orthologs, so not all of it need apply to this organism.
Only part of this genome's gene assignments is listed here.

## Reaction sequence 1
1) D-Fructose 6-phosphate + D-Glyceraldehyde 3-phosphate <=> D-Erythrose 4-phosphate + D-Xylulose 5-phosphate (R01067, EC 2.2.1.1). Catalysed by transketolase: tkt (ABEF79_09630).
2) D-Erythrose 4-phosphate + D-Fructose 6-phosphate <=> Sedoheptulose 7-phosphate + D-Glyceraldehyde 3-phosphate. Sedoheptulose 7-phosphate + D-Glyceraldehyde 3-phosphate <=> D-Erythrose 4-phosphate + D-Fructose 6-phosphate (R08575, EC 2.2.1.2). Catalysed by transaldolase: tal (ABEF79_06495).
3) Sedoheptulose 7-phosphate + D-Glyceraldehyde 3-phosphate <=> D-Ribose 5-phosphate + D-Xylulose 5-phosphate (R01641, EC 2.2.1.1). Catalysed by transketolase: tkt.
4) D-Xylulose 5-phosphate <=> D-Ribulose 5-phosphate. D-Ribulose 5-phosphate <=> D-Xylulose 5-phosphate (R01529, EC 5.1.3.1). Catalysed by ribulose-phosphate 3-epimerase: rpe (ABEF79_12530).
5) D-Ribulose 5-phosphate <=> D-Ribose 5-phosphate. D-Ribose 5-phosphate <=> D-Ribulose 5-phosphate (R01056, EC 5.3.1.6). Catalysed by ribose 5-phosphate isomerase A: rpiA (ABEF79_08980).

## Reaction sequence 2 (genes listed for only part of it)
1) Oxaloacetate + Propanoyl-CoA <=> 2-Methylcitrate. 2-Methylcitrate + CoA <=> Propanoyl-CoA + Oxaloacetate + H2O (R00931, EC 2.3.3.5). Catalysed by 2-methylcitrate synthase: prpC (ABEF79_08910).
2) 2-Methylcitrate => 2-Methyl-trans-aconitate. 2-Methylcitrate <=> 2-Methyl-trans-aconitate + H2O (R11263, EC 4.2.1.117). Catalysed by 2-methylcitrate dehydratase (2-methyl-trans-aconitate forming): acnD (ABEF79_03245).
3) 2-Methyl-trans-aconitate <=> (Z)-But-2-ene-1,2,3-tricarboxylate (R11264, EC 5.3.3.-). Catalysed by 2-methylaconitate isomerase: prpF (ABEF79_11760).
4) (Z)-But-2-ene-1,2,3-tricarboxylate <=> (2S,3R)-3-Hydroxybutane-1,2,3-tricarboxylate. (2S,3R)-3-Hydroxybutane-1,2,3-tricarboxylate <=> (Z)-But-2-ene-1,2,3-tricarboxylate + H2O (R04425, EC 4.2.1.99). Catalysed by aconitate hydratase 2 / 2-methylisocitrate dehydratase: ABEF79_08460.
5) (2S,3R)-3-Hydroxybutane-1,2,3-tricarboxylate <=> Succinate. (2S,3R)-3-Hydroxybutane-1,2,3-tricarboxylate <=> Pyruvate + Succinate (R00409, EC 4.1.3.30). Catalysed by methylisocitrate lyase: prpB (ABEF79_08915).
6) Succinate <=> Fumarate. Quinone + Succinate <=> Hydroquinone + Fumarate (R02164, EC 1.3.5.1). Catalysed by succinate dehydrogenase flavoprotein subunit: sdhA (ABEF79_11445); succinate dehydrogenase cytochrome b subunit: sdhC (ABEF79_11455); succinate dehydrogenase membrane anchor subunit: sdhD (ABEF79_11450).
7) Fumarate <=> (S)-Malate. (S)-Malate <=> Fumarate + H2O (R01082, EC 4.2.1.2). Catalysed by fumarate hydratase, class II: fumC (ABEF79_08820).
8) (S)-Malate => Oxaloacetate. Reaction R00342 or R00361.

## Reaction sequence 3
1) 3-Phospho-D-glycerate => 3-Phosphonooxypyruvate. 3-Phospho-D-glycerate + NAD+ <=> 3-Phosphonooxypyruvate + NADH + H+ (R01513, EC 1.1.1.95). Catalysed by D-3-phosphoglycerate dehydrogenase / 2-oxoglutarate reductase: serA (ABEF79_13970).
2) 3-Phosphonooxypyruvate => O-Phospho-L-serine. O-Phospho-L-serine + 2-Oxoglutarate <=> 3-Phosphonooxypyruvate + L-Glutamate (R04173, EC 2.6.1.52). Catalysed by phosphoserine aminotransferase: serC (ABEF79_04590).
3) O-Phospho-L-serine => L-Serine. O-Phospho-L-serine + H2O <=> L-Serine + Orthophosphate (R00582, EC 3.1.3.3). Catalysed by phosphoserine phosphatase: serB (ABEF79_00355); phosphoserine / homoserine phosphotransferase: thrH (ABEF79_11785).

## Reaction sequence 4 (genes listed for only part of it)
1) Oxaloacetate + Acetyl-CoA <=> Citrate. Citrate + CoA <=> Acetyl-CoA + H2O + Oxaloacetate (R00351, EC 2.3.3.1, 2.3.3.5). Catalysed by citrate synthase: gltA (ABEF79_11460); 2-methylcitrate synthase: prpC.
2) Citrate => Isocitrate. Citrate <=> cis-Aconitate + H2O (R01325, EC 4.2.1.3). Catalysed by aconitate hydratase 2 / 2-methylisocitrate dehydratase: ABEF79_08460. Then: Isocitrate <=> cis-Aconitate + H2O (R01900, EC 4.2.1.3). Catalysed by aconitate hydratase 2 / 2-methylisocitrate dehydratase: ABEF79_08460. Alternatively: Citrate <=> Isocitrate (R01324, EC 4.2.1.3). Catalysed by aconitate hydratase 2 / 2-methylisocitrate dehydratase: ABEF79_08460.
3) Isocitrate => 2-Oxoglutarate. Reaction R01899 then R00268 or R00267 or R00709.

## Reaction sequence 5 (genes listed for only part of it)
1) CO2 + D-Ribulose 1,5-bisphosphate => 3-Phospho-D-glycerate. Reaction R00024.
2) 3-Phospho-D-glycerate <=> 3-Phospho-D-glyceroyl phosphate. Reaction R01512.
3) 3-Phospho-D-glyceroyl phosphate <=> D-Glyceraldehyde 3-phosphate. Reaction R01061 or R01063.
4) D-Glyceraldehyde 3-phosphate <=> Glycerone phosphate (R01015, EC 5.3.1.1). Catalysed by triosephosphate isomerase (TIM): tpiA (ABEF79_14410).
5) D-Glyceraldehyde 3-phosphate + Glycerone phosphate <=> D-Fructose 1,6-bisphosphate. D-Fructose 1,6-bisphosphate <=> Glycerone phosphate + D-Glyceraldehyde 3-phosphate (R01068, EC 4.1.2.13). Catalysed by fructose-bisphosphate aldolase, class II: fba (ABEF79_09200).
6) D-Fructose 1,6-bisphosphate => D-Fructose 6-phosphate. D-Fructose 1,6-bisphosphate + H2O <=> D-Fructose 6-phosphate + Orthophosphate (R00762, EC 3.1.3.11). Catalysed by fructose-1,6-bisphosphatase I: ABEF79_04705.
7) D-Fructose 6-phosphate + D-Glyceraldehyde 3-phosphate <=> D-Erythrose 4-phosphate + D-Xylulose 5-phosphate. Reaction R01067 (tkt), as in step 1 of reaction sequence 1.
8) D-Erythrose 4-phosphate + Glycerone phosphate => Sedoheptulose 1,7-bisphosphate. Sedoheptulose 1,7-bisphosphate <=> Glycerone phosphate + D-Erythrose 4-phosphate (R01829, EC 4.1.2.13). Catalysed by fructose-bisphosphate aldolase, class II: fba.
9) From the product of step 7: D-Erythrose 4-phosphate + D-Fructose 6-phosphate <=> Sedoheptulose 7-phosphate + D-Glyceraldehyde 3-phosphate. Reaction R08575 (tal), as in step 2 of reaction sequence 1.
10) From the product of step 8: Sedoheptulose 1,7-bisphosphate => Sedoheptulose 7-phosphate. Reaction R01845.
11) Sedoheptulose 7-phosphate + D-Glyceraldehyde 3-phosphate <=> D-Ribose 5-phosphate + D-Xylulose 5-phosphate. Reaction R01641 (tkt), as in step 3 of reaction sequence 1.
12) D-Ribose 5-phosphate <=> D-Ribulose 5-phosphate. Reaction R01056 (rpiA), as in step 5 of reaction sequence 1.
13) From the product of step 11: D-Xylulose 5-phosphate <=> D-Ribulose 5-phosphate. Reaction R01529 (rpe), as in step 4 of reaction sequence 1.
14) D-Ribulose 5-phosphate => D-Ribulose 1,5-bisphosphate. Reaction R01523.

## Further reactions
* Acetyl-CoA => Malonyl-CoA. ATP + Acetyl-CoA + HCO3- <=> ADP + Orthophosphate + Malonyl-CoA (R00742, EC 6.4.1.2). Catalysed by acetyl-CoA carboxylase, biotin carboxylase subunit: accC (ABEF79_08870); acetyl-CoA carboxylase carboxyl transferase subunit beta: accD (ABEF79_12745); acetyl-CoA carboxylase biotin carboxyl carrier protein: accB (ABEF79_08865).
* 3-Hydroxypropionyl-CoA => Propenoyl-CoA. 3-Hydroxypropionyl-CoA <=> Propenoyl-CoA + H2O (R03045, EC 4.2.1.17). Catalysed by 3-hydroxyacyl-CoA dehydrogenase / enoyl-CoA hydratase / 3-hydroxybutyryl-CoA epimerase / enoyl-CoA isomerase: fadB (ABEF79_01215).
* Crotonoyl-CoA <=> (S)-3-Hydroxybutanoyl-CoA. (S)-3-Hydroxybutanoyl-CoA <=> Crotonoyl-CoA + H2O (R03026, EC 4.2.1.17). Catalysed by 3-hydroxyacyl-CoA dehydrogenase / enoyl-CoA hydratase / 3-hydroxybutyryl-CoA epimerase / enoyl-CoA isomerase: fadB.
* (S)-3-Hydroxybutanoyl-CoA <=> Acetoacetyl-CoA. (S)-3-Hydroxybutanoyl-CoA + NAD+ <=> Acetoacetyl-CoA + NADH + H+ (R01975, EC 1.1.1.35). Catalysed by 3-hydroxyacyl-CoA dehydrogenase / enoyl-CoA hydratase / 3-hydroxybutyryl-CoA epimerase / enoyl-CoA isomerase: fadB.
* Acetoacetyl-CoA <=> Acetyl-CoA. 2 Acetyl-CoA <=> CoA + Acetoacetyl-CoA (R00238, EC 2.3.1.9). Catalysed by acetyl-CoA C-acetyltransferase: ABEF79_03110.
* Phosphoenolpyruvate => Oxaloacetate. Orthophosphate + Oxaloacetate <=> H2O + Phosphoenolpyruvate + CO2 (R00345, EC 4.1.1.31). Catalysed by phosphoenolpyruvate carboxylase: ppc (ABEF79_15870).
* Succinate <=> Succinyl-CoA. ATP + Succinate + CoA <=> ADP + Orthophosphate + Succinyl-CoA (R00405, EC 6.2.1.5). Catalysed by succinyl-CoA synthetase alpha subunit: sucD (ABEF79_11415); succinyl-CoA synthetase beta subunit: sucC (ABEF79_11420).
* alpha-D-Glucose 6-phosphate <=> D-Fructose 6-phosphate (R13199, EC 5.3.1.9). Catalysed by glucose-6-phosphate isomerase: pgi (ABEF79_15705).
* 3-Phospho-D-glycerate <=> 2-Phospho-D-glycerate. 2-Phospho-D-glycerate <=> 3-Phospho-D-glycerate (R01518, EC 5.4.2.12). Catalysed by 2,3-bisphosphoglycerate-independent phosphoglycerate mutase: gpmI (ABEF79_14600).
* 2-Phospho-D-glycerate <=> Phosphoenolpyruvate. 2-Phospho-D-glycerate <=> Phosphoenolpyruvate + H2O (R00658, EC 4.2.1.11). Catalysed by enolase 1/2/3: eno (ABEF79_08350).
* Hydrogen peroxide => Oxygen. 2 Hydrogen peroxide <=> Oxygen + 2 H2O (R00009, EC 1.11.1.6). Catalysed by catalase: katE (ABEF79_05105).
* Glycine => L-Serine. 5,10-Methylenetetrahydrofolate + Glycine + H2O <=> Tetrahydrofolate + L-Serine (R00945, EC 2.1.2.1). Catalysed by glycine hydroxymethyltransferase: glyA (ABEF79_05145).
* Hydroxypyruvate => D-Glycerate. D-Glycerate + NAD+ <=> Hydroxypyruvate + NADH + H+ (R01388, EC 1.1.1.29). Catalysed by glycerate dehydrogenase: ABEF79_01740.
* Glycine => Ammonia. Glycine + Tetrahydrofolate + NAD+ <=> 5,10-Methylenetetrahydrofolate + Ammonia + CO2 + NADH + H+ (R01221, EC 1.4.1.27). Catalysed by glycine cleavage system H protein: gcvH (ABEF79_07945).
* Acetyl phosphate <=> Acetyl-CoA. Acetyl-CoA + Orthophosphate <=> CoA + Acetyl phosphate (R00230, EC 2.3.1.8). Catalysed by phosphate acetyltransferase: pta (ABEF79_02300).
* Acetate => Acetyl-CoA. ATP + Acetate + CoA <=> AMP + Diphosphate + Acetyl-CoA (R00235, EC 6.2.1.1). Catalysed by acetyl-CoA synthetase: acs (ABEF79_00755).
* 10-Formyltetrahydrofolate => 5,10-Methenyltetrahydrofolate. 5,10-Methenyltetrahydrofolate + H2O <=> 10-Formyltetrahydrofolate + H+ (R01655, EC 3.5.4.9). Catalysed by methylenetetrahydrofolate dehydrogenase (NADP+) / methenyltetrahydrofolate cyclohydrolase: folD (ABEF79_11275), folD (ABEF79_16175).
* 5,10-Methenyltetrahydrofolate => 5,10-Methylenetetrahydrofolate. 5,10-Methylenetetrahydrofolate + NADP+ <=> 5,10-Methenyltetrahydrofolate + NADPH (R01220, EC 1.5.1.5). Catalysed by methylenetetrahydrofolate dehydrogenase (NADP+) / methenyltetrahydrofolate cyclohydrolase: folD.
* 5,10-Methylenetetrahydrofolate => 5-Methyltetrahydrofolate. 5-Methyltetrahydrofolate + NAD+ <=> 5,10-Methylenetetrahydrofolate + NADH + H+ (R07168, EC 1.5.1.54). Catalysed by methylenetetrahydrofolate reductase (NADH): metF (ABEF79_04465).
* O-Acetyl-L-serine + Hydrogen sulfide => L-Cysteine. O-Acetyl-L-serine + Hydrogen sulfide <=> L-Cysteine + Acetate (R00897, EC 2.5.1.47). Catalysed by cysteine synthase: cysK (ABEF79_07885).
* Pyruvate => Acetyl-CoA. Pyruvate + CoA + NAD+ <=> Acetyl-CoA + CO2 + NADH + H+ (R00209, EC 1.2.1.104). Catalysed by pyruvate dehydrogenase E1 component: aceE (ABEF79_00660); pyruvate dehydrogenase E2 component (dihydrolipoyllysine-residue acetyltransferase): ABEF79_00665.
* 2-Oxoglutarate => Succinyl-CoA. 2-Oxoglutarate + CoA + NAD+ <=> Succinyl-CoA + CO2 + NADH + H+ (R08549, EC 1.2.1.105). Catalysed by 2-oxoglutarate dehydrogenase E2 component (dihydrolipoamide succinyltransferase): odhB (ABEF79_11430).
* alpha-D-Glucose 6-phosphate <=> beta-D-Fructose 6-phosphate (R02740, EC 5.3.1.9). Catalysed by glucose-6-phosphate isomerase: pgi.
* L-Serine => Ammonia + Pyruvate. L-Serine <=> Pyruvate + Ammonia (R00220, EC 4.3.1.19). Catalysed by threonine dehydratase: ilvA (ABEF79_08985).
* Formaldehyde => Formate. S-Formylglutathione + H2O <=> Formate + Glutathione (R00527, EC 3.1.2.12). Catalysed by S-formylglutathione hydrolase: fghA (ABEF79_12535).

This pathway is Carbon metabolism - Acinetobacter thermotolerans.
KEGG pathway atv01200
Class: Pathway map

Carbon metabolism is the most basic aspect of life. This map presents an overall view of central carbon metabolism, where the number of carbons is shown for each compound denoted by a circle, excluding a cofactor (CoA, CoM, THF, or THMPT) that is replaced by an asterisk. The map contains carbon utilization pathways of glycolysis (map00010), pentose phosphate pathway (map00030), and citrate cycle (map00020), and six known carbon fixation pathways (map00710 and map00720) as well as some pathways of methane metabolism (map00680). The six carbon fixation pathways are: (1) reductive pentose phosphate cycle (Calvin cycle) in plants and cyanobacteria that perform oxygenic photosynthesis, (2) reductive citrate cycle in photosynthetic green sulfur bacteria and some chemolithoautotrophs, (3) 3-hydroxypropionate bi-cycle in photosynthetic green nonsulfur bacteria, two variants of 4-hydroxybutyrate pathways in Crenarchaeota called (4) hydroxypropionate-hydroxybutyrate cycle and (5) dicarboxylate-hydroxybutyrate cycle, and (6) reductive acetyl-CoA pathway in methanogenic bacteria.

## Modules complete in this genome
* Serine biosynthesis, glycerate-3P => serine (M00020)
* Cysteine biosynthesis, serine => cysteine (M00021)
* Citrate cycle, first carbon oxidation, oxaloacetate => 2-oxoglutarate (M00010)
* Citrate cycle, second carbon oxidation, 2-oxoglutarate => oxaloacetate (M00011)
* Glyoxylate cycle (M00012)
* Pentose phosphate pathway, non-oxidative phase, fructose-6P => ribose-5P (M00007)
* Phosphate acetyltransferase-acetate kinase pathway, acetyl-CoA => acetate (M00579)
* Methylcitrate cycle (M00982)
